# De Novo Triacylglycerol Biosynthesis TG(a-25:0/i-14:0/i-19:0) (SMP0039340, PW040244)

Organism: Homo sapiens
Category: Metabolite Pathway / Metabolic

## Summary
A triglyceride (TG, triacylglycerol, TAG, or triacylglyceride) is an ester derived from glycerol and three fatty acids. Triglycerides are the main constituents of body fat in humans and other animals, as well as vegetable fat. They are also present in the blood to enable the bidirectional transference of adipose fat and blood glucose from the liver, and are a major component of human skin oils. (Wikipedia) De novo biosynthesis of triglycerides is also known as the phosphatidic acid pathway, and it is mainly associated with the liver and adipose tissue. All membrane-localized enzymes are coloured dark green in the image. First, dihydroxyacetone phosphate (or glycerone phosphate) from glycolysis is used by the cytosolic enzyme glycerol-3-phosphate dehydrogenase [NAD(+)] to synthesize sn-glycerol 3-phosphate. Second, the mitochondrial outer membrane enzyme glycerol-3-phosphate acyltransferase esterifies an acyl-group to the sn-1 position of sn-glycerol 3-phosphate to form 1-acyl-sn-glycerol 3-phosphate (lysophosphatidic acid or LPA). The next three steps are localized to the endoplasmic reticulum membrane. The enzyme 1-acyl-sn-glycerol-3-phosphate acyltransferase converts LPA into phosphatidic acid (1,2-diacyl-sn-glycerol 3-phosphate) by esterifying an acyl-group to the sn-2 position of the glycerol backbone. Next, magnesium-dependent phosphatidate phosphatase catalyzes the conversion of phosphatidic acid into diacylglycerol. Last, the enzyme diacylglycerol O-acyltransferase synthesizes triacylglycerol from diacylglycerol and a fatty acyl-CoA.

## Reactions and transport
1. NADH + Dihydroxyacetone phosphate + Hydrogen Ion => NAD + Glycerol 3-phosphate; catalysed by Glycerol-3-phosphate dehydrogenase [NAD(+)], cytoplasmic (GPD1)
2. Anteisopentacosanoyl-CoA + Glycerol 3-phosphate => Coenzyme A + LPA(a-25:0/0:0); catalysed by Glycerol-3-phosphate acyltransferase 1, mitochondrial (GPAM)
3. LPA(a-25:0/0:0) + Isotetradecanoyl-CoA => Coenzyme A + PA(a-25:0/i-14:0); catalysed by 1-acyl-sn-glycerol-3-phosphate acyltransferase alpha (AGPAT1)
4. Water + PA(a-25:0/i-14:0) => DG(a-25:0/i-14:0/0:0) + Phosphate; catalysed by Phosphatidate phosphatase LPIN1 (LPIN1)
5. DG(a-25:0/i-14:0/0:0) + Isononadecanoyl-CoA => Coenzyme A + TG(a-25:0/i-14:0/i-19:0); catalysed by Diacylglycerol O-acyltransferase 1 (DGAT1)

## Linked pathways
Glycolysis via Dihydroxyacetone phosphate

## Proteins
Glycerol-3-phosphate acyltransferase 1, mitochondrial (GPAM, Q9HCL2); Glycerol-3-phosphate dehydrogenase [NAD(+)], cytoplasmic (GPD1, P21695); 1-acyl-sn-glycerol-3-phosphate acyltransferase alpha (AGPAT1, Q99943); Diacylglycerol O-acyltransferase 1 (DGAT1, O75907); Phosphatidate phosphatase LPIN1 (LPIN1, Q14693)

## Metabolites
Anteisopentacosanoyl-CoA; Coenzyme A; DG(a-25:0/i-14:0/0:0); Dihydroxyacetone phosphate; Glycerol 3-phosphate; Hydrogen Ion; Isononadecanoyl-CoA; Isotetradecanoyl-CoA; LPA(a-25:0/0:0); NAD; NADH; PA(a-25:0/i-14:0); Phosphate; TG(a-25:0/i-14:0/i-19:0); Water

## References
PMID 18238778, PMID 21873652, PMID 16214399, PMID 8944226, PMID 24549054, PMID 7772607, PMID 14702039, PMID 17974005